Cysteine and methionine metabolism in Gardnerella vaginalis
Subsystem of 2702.434 (emmamglass/bacterialvaginosis_interactions), a genome-scale metabolic model of Gardnerella vaginalis. It holds 15 reactions and 22 genes.
The model file names no subsystems; reactions are grouped by the subsystem or pathway that their identifiers have in BiGG, VMH, KEGG or MetaCyc, so a group may be only a fragment of its pathway.
Identifiers like gvg:HMPREF0421_20456 are KEGG genes, often of other species, which seem to stand in for this genome's matching genes.

reaction | equation | compartment | EC | gene rule | PMID
rxn00426_c: L-Serine hydro-lyase (deaminating) | L-Serine <-> Dehydroalanine + H2O | cytosol | 4.3.1.17 | gvg:HMPREF0421_20456 | -
rxn30734_c: 5'-methylthioadenosine nucleosidase | H2O + 5-Methylthioadenosine <-> 5-Methylthio-D-ribose + Adenine | cytosol | 3.2.2.16, 3.2.2.9 | gvg:HMPREF0421_20379 or gvg:HMPREF0421_20349 | -
rxn00143_c: S-Adenosyl-L-homocysteine homocysteinylribohydrolase | H2O + S-Adenosyl-homocysteine <-> S-Ribosylhomocysteine + Adenine | cytosol | 3.2.2.9 | gvg:HMPREF0421_20379 or gvg:HMPREF0421_20349 | -
rxn14169_c: S-(5-deoxy-D-ribos-5-yl)-L-homocysteine homocysteine-lyase[(4S)-4,5-dihydroxypentan-2,3-dione-forming] | S-Ribosylhomocysteine -> N-(3-Oxododecanoyl)homoserine lactone + Homocysteine | cytosol | 4.4.1.21 | gvg:HMPREF0421_20913 | -
rxn33400_c: ADENOSYLHOMOCYSTEINASE-RXN | H2O + S-Adenosyl-homocysteine <-> Homocysteine + Adenosine | cytosol | 3.3.1.1 | gvg:HMPREF0421_20382 | -
rxn35345_c: 5-Methyltetrahydrofolate:L-homocysteine S-methyltransferase | 5-Methyltetrahydrofolate + Homocysteine <-> L-Methionine + Tetrahydrofolate | cytosol | 2.1.1.13 | daa:AKL17_2636 | -
rxn28979_c: Methionine Adenosyltransferase | H2O + ATP + L-Methionine -> Phosphate + PPi + S-Adenosyl-L-methionine + H+ | cytosol | 2.5.1.6 | gvh:HMPREF9231_0802 or mcu:HMPREF0573_11248 | -
rxn35283_c: DNA (cytosine-5-)-methyltransferase | S-Adenosyl-L-methionine + DNA cytosine <-> S-Adenosyl-homocysteine + DNA 5-methylcytosine + H+ | cytosol | 2.1.1.37 | mcu:HMPREF0573_11246 or bks:BBKW_0798 or ank:AnaeK_3948 or gvh:HMPREF9231_1365 or sgq:SGLAD_v1c04160 or rto:RTO_14860 | -
rxn35284_c: 5-Methyltetrahydropteroyltriglutamate---Homocysteine S-Methyltransferase | Homocysteine + 5-Methyltetrahydropteroyltri-L-glutamate -> L-Methionine + Tetrahydropteroyltri-L-glutamate | cytosol | 2.1.1.14 | gvh:HMPREF9231_0819 | -
rxn27109_c: Serine Acetyltransferase | Acetyl-CoA + L-Serine <-> CoA + O-Acetyl-L-serine | cytosol | 2.3.1.30 | gvh:HMPREF9231_0552 or mpl:Mpal_1220 | -
rxn32343_c: Cysteine Synthase | H2S + O-Acetyl-L-serine -> Acetate + L-Cysteine | cytosol | 2.5.1.47, 2.5.1.65 | pfla:Pflav_073950 or gvg:HMPREF0421_21031 | -
rxn34671_c: CGT | L-Glutamate + Mercaptopyruvate <-> 2-Oxoglutarate + L-Cysteine | cytosol | 2.6.1.1, 2.6.1.3 | gvg:HMPREF0421_20325 | -
rxn33740_c: L-Cysteate:2-oxoglutarate aminotransferase | L-Cysteate + 2-Oxoglutarate <-> 3-Sulfopyruvate + L-Glutamate | cytosol | 2.6.1.1 | gvg:HMPREF0421_20325 | -
rxn33295_c: 3-Sulfino-L-Alanine:2-Oxoglutarate Aminotransferase | 3-Sulfinoalanine + 2-Oxoglutarate <-> 3-Sulfinopyruvate + L-Glutamate | cytosol | 2.6.1.1 | gvg:HMPREF0421_20325 | -
rxn02228_c: 3-Mercaptolactate:NAD+ oxidoreductase | 3-Mercaptolactate + NAD <-> Mercaptopyruvate + NADH + H+ | cytosol | 1.1.1.27 | gvg:HMPREF0421_20527 or gvh:HMPREF9231_0845 | -

Genes: mcu:HMPREF0573_11246, bks:BBKW_0798, ank:AnaeK_3948, gvh:HMPREF9231_1365, sgq:SGLAD_v1c04160, rto:RTO_14860, pfla:Pflav_073950, gvg:HMPREF0421_21031, gvg:HMPREF0421_20456, gvg:HMPREF0421_20382, gvg:HMPREF0421_20379, gvg:HMPREF0421_20349, gvh:HMPREF9231_0552, mpl:Mpal_1220, gvh:HMPREF9231_0802, mcu:HMPREF0573_11248, gvg:HMPREF0421_20527, gvh:HMPREF9231_0845, gvg:HMPREF0421_20325, gvg:HMPREF0421_20913, daa:AKL17_2636, gvh:HMPREF9231_0819